Terpenoid backbone biosynthesis in Dechloromonas agitata
Subsystem of 73030.0 (lanl/friendlyNets), a genome-scale metabolic model of Dechloromonas agitata. It holds 12 reactions and 8 genes.
The model file names no subsystems; reactions are grouped by the subsystem or pathway that their identifiers have in BiGG, VMH, KEGG or MetaCyc, so a group may be only a fragment of its pathway.

reaction | equation | compartment | EC | gene rule | PMID
rxn03958_c0: 1-Deoxy-D-xylulose-5-phosphate isomeroreductase | 2-C-methyl-D-erythritol4-phosphate + NADP ⇌ NADPH + H+ + 1-deoxy-D-xylulose5-phosphate | cytosol | 1.1.1.267 | MBF1164239.1 | -
rxn03907_c0: CTP: 2-C-Methyl-D-erythritol 4-phosphate cytidylyltransferase | CTP + 2-C-methyl-D-erythritol4-phosphate → PPi + 4--cytidine5-diphospho-2-C-methyl-D-erythritol | cytosol | 2.7.7.60 | MBF1166343.1 | -
rxn03908_c0: ATP:4-(Cytidine 5'-diphospho)-2-C-methyl-D-erythritol 2-phosphotransferase | 4--cytidine5-diphospho-2-C-methyl-D-erythritol + ATP → ADP + H+ + 2-phospho-4--cytidine5-diphospho-2-C-methyl-D-erythritol | cytosol | 2.7.1.148 | MBF1164613.1 | -
rxn03910_c0: 2-Phospho-4-(cytidine 5'-diphospho)-2-C-methyl-D-erythritol CMP-lyase (cyclizing) | 2-phospho-4--cytidine5-diphospho-2-C-methyl-D-erythritol ⇌ 2-C-methyl-D-erythritol2-4-cyclodiphosphate + CMP | cytosol | 4.6.1.12 | MBF1166344.1 | -
rxn14070_c0: (E)-4-hydroxy-3-methylbut-2-en-1-yl-diphosphate:oxidized ferredoxinoxidoreductase (hydrating) | 2 H+ + 2-C-methyl-D-erythritol2-4-cyclodiphosphate + 2 Reducedferredoxin → H2O + 1-Hydroxy-2-methyl-2-butenyl 4-diphosphate + 2 Oxidizedferredoxin | cytosol | 1.17.7.1 | - | -
rxn08352_c0: 1-hydroxy-2-methyl-2-(E)-butenyl 4-diphosphate reductase (dmpp) | 1-Hydroxy-2-methyl-2-butenyl 4-diphosphate + NADH + H+ → DMAPP + H2O + NAD | cytosol | 1.17.1.2 | MBF1164282.1 | -
rxn01213_c0: Dimethylallyl-diphosphate:isopentenyl-diphosphate | Isopentenyldiphosphate + DMAPP → PPi + H+ + Geranyldiphosphate | cytosol | 2.5.1.1 | - | -
rxn01466_c0: Geranyl-diphosphate:isopentenyl-diphosphate geranyltrans-transferase | Geranyldiphosphate + Isopentenyldiphosphate → PPi + H+ + Farnesyldiphosphate | cytosol | 2.5.1.10 | MBF1165081.1 | -
rxn09037_c0: (2E,6E)-farnesyl-diphosphate:isopentenyl-diphosphate farnesyltranstransferase (adding 5 isopentenyl units) | 5 Isopentenyldiphosphate + Farnesyldiphosphate → 5 PPi + 5 H+ + Farnesylfarnesylgeraniol | cytosol | 2.5.1.90 | MBF1164485.1 | -
rxn16108_c0: (2E,6E)-farnesyl-diphosphate:isopentenyl-diphosphate farnesyltranstransferase (adding 4 isopentenyl units) | 4 Isopentenyldiphosphate + Farnesyldiphosphate → 4 PPi + 4 H+ + all-trans-Heptaprenyl diphosphate | cytosol | 2.5.1.30 | MBF1163907.1 | -
rxn04113_c0: isopentenyl-diphosphate:NAD(P)+ oxidoreductase | NADPH + H+ + 1-Hydroxy-2-methyl-2-butenyl 4-diphosphate → H2O + NADP + Isopentenyldiphosphate | cytosol | 1.17.1.2 | MBF1164282.1 | -
rxn04308_c0: (2E,6E)-farnesyl-diphosphate:isopentenyl-diphosphate cistransferase (adding 8 isopentenyl units) | 7 Isopentenyldiphosphate + trans,trans,cis-Geranylgeranyl diphosphate → 7 PPi + 7 H+ + Bactoprenyl diphosphate | cytosol | 2.5.1.31 | - | -